Path2Models BMID000000142818: Ubiquinone and other terpenoid-quinone biosynthesis
Organism: Chlamydia trachomatis serovar G (strain G/9768)
12 reactions and 4 genes.
The model assigns no subsystems; reactions are grouped by the KEGG pathway of their KEGG reaction, so a group may be only a fragment of its pathway. Arrows are two-way because the pipeline did not curate directions.

1. 4-hydroxy-3-polyprenylbenzoate carboxy-lyase (MNXR59754_i), EC 4.1.1.-
   H(+) + 4-Hydroxy-3-polyprenylbenzoate <-> CO(2) + 2-Polyprenylphenol  (intracellular)
   Genes: G9768_01130

2. 3-octaprenyl-4-hydroxybenzoate carboxy-lyase (MNXR3978_i), EC 4.1.1.-
   H(+) + 4-hydroxy-3-octaprenylbenzoate <-> CO(2) + 2-octaprenylphenol  (intracellular)
   Genes: G9768_01130 or MetaCyc_GJU4_231_MONOMER

3. R04987 (MNXR15867_i), EC 1.14.13.-
   3-(all-trans-octaprenyl)benzene-1,2-diol + H2O + NADP(+) <-> H(+) + 2-octaprenylphenol + dioxygen + NADPH  (intracellular)

4. R06859 (MNXR60302_i), EC 2.1.1.163
   H(+) + Phylloquinone + S-adenosyl-L-homocysteine <-> S-adenosyl-L-methionine + demethylphylloquinone  (intracellular)
   Genes: G9768_02215

5. S-adenosyl-L-methione:demethylmenaquinone methyltransferase (MNXR59755_i), EC 2.1.1.163
   H(+) + S-adenosyl-L-homocysteine + Menaquinone <-> S-adenosyl-L-methionine + 2-Demethylmenaquinone  (intracellular)
   Genes: G9768_02215

6. R08774 (MNXR60917_i), EC 2.1.1.201
   S-adenosyl-L-homocysteine + 2-Polyprenyl-3-methyl-6-methoxy-1,4-benzoquinone <-> S-adenosyl-L-methionine + 2-Polyprenyl-6-methoxy-1,4-benzoquinone  (intracellular)
   Genes: G9768_02215

7. methyltransferase (MNXR56039_i), EC 2.1.1.163, 2.1.1.201
   H(+) + S-adenosyl-L-homocysteine + 2-Octaprenyl-3-methyl-6-methoxy-1,4-benzoquinone <-> S-adenosyl-L-methionine + 6-methoxy-2-octaprenyl-1,4-benzoquinone  (intracellular)
   Genes: G9768_02215

8. S-adenosyl-L-methionine:3-(all-trans-octaprenyl)benzene-1,2-diol 2-O-methyltransferase (MNXR3953_i), EC 2.1.1.222, 2.1.1.64
   H(+) + 2-methoxy-6-(all-trans-octaprenyl)phenol + S-adenosyl-L-homocysteine <-> S-adenosyl-L-methionine + 3-(all-trans-octaprenyl)benzene-1,2-diol  (intracellular)

9. Polyisopentenylpyrolinate:4-hydroxybenzoate nonaprenyltransferase (MNXR59756_i), EC 2.5.1.-, 2.5.1.39
   H(+) + diphosphate(3-) + 4-Hydroxy-3-polyprenylbenzoate <-> 4-hydroxybenzoate + all-trans-Polyprenyl diphosphate  (intracellular)
   Genes: G9768_01125

10. all-trans-octaprenyl-diphosphate:4-hydroxybenzoate 3-octaprenyltransferase (MNXR55621_i), EC 2.5.1.-, 2.5.1.39
   4-hydroxybenzoate + all-trans-Octaprenyl diphosphate <-> diphosphate(3-) + 4-hydroxy-3-octaprenylbenzoate  (intracellular)
   Genes: G9768_01125

11. R05616 (MNXR59898_i), EC 2.5.1.-, 2.5.1.39
   all-trans-Hexaprenyl diphosphate + 4-hydroxybenzoate <-> diphosphate(3-) + 3-hexaprenyl-4-hydroxybenzoate  (intracellular)

12. solanesyl-diphosphate:4-hydroxybenzoate nonaprenyltransferase (MNXR58354_i), EC 2.5.1.39
   H(+) + diphosphate(3-) + nonaprenyl-4-hydroxybenzoate <-> 4-hydroxybenzoate + Solanesyl diphosphate  (intracellular)